Cardiolipin Biosynthesis CL(14:0/i-16:0/i-21:0/i-24:0) (SMP0278180)

Organism: Mus musculus
Category: Metabolite Pathway / Metabolic

Reactions among these elements
1. Dihydroxyacetone phosphate + NADH => Glycerol 3-phosphate + NAD; catalysed by Glycerol-3-phosphate dehydrogenase [NAD(+)], cytoplasmic (Gpd1)
2. Tetradecanoyl-CoA  + Glycerol 3-phosphate => Coenzyme A + LysoPA(14:0/0:0); catalysed by Glycerol-3-phosphate acyltransferase (Gpam), glycerol-3-phosphate acyltransferase

Proteins
Glycerol-3-phosphate dehydrogenase [NAD(+)], cytoplasmic (Gpd1, P13707); Glycerol-3-phosphate dehydrogenase [NAD(+)], cytoplasmic (Gpd1, Q5DTS5); 1-Acyl-sn-glycerol-3-phosphate acyltransferase epsilon (Agpat5, Q9D1E8); 1-acyl-sn-glycerol-3-phosphate acyltransferase epsilon (Agpat5, Q8CGN6); Phosphatidate cytidylyltransferase 2 (Cds2, Q99L43); Phosphatidate cytidylyltransferase 2 (Cds2, Q6NSU1); CDP-diacylglycerol--glycerol-3-phosphate 3-phosphatidyltransferase, mitochondrial (Pgs1, Q8BHF7); CDP-diacylglycerol--glycerol-3-phosphate 3-phosphatidyltransferase, mitochondrial (Pgs1, Q8R4R7); Phosphatidylglycerophosphatase and protein-tyrosine phosphatase 1 (Ptpmt1, Q66GT5); Phosphatidylglycerophosphatase and protein-tyrosine phosphatase 1 (Ptpmt1, Q9D622); Glycerol-3-phosphate acyltransferase; Cardiolipin synthase

Genes in the diagram
Gpam, Crls1

Metabolites
CDP-DG(i-21:0/i-24:0); Coenzyme A; Cytidine monophosphate; Cytidine triphosphate; Dihydroxyacetone phosphate; Glycerol 3-phosphate; Hydrogen Ion; Isohexadecanoyl-CoA; LysoPA(14:0/0:0); NAD; NADH; PG(16:0/16:0); Phosphate; Pyrophosphate; Tetradecanoyl-CoA ; Water

Description
Cardiolipin (CL) is an important component of the inner mitochondrial membrane where it constitutes about 20% of the total lipid composition. It is essential for the optimal function of numerous enzymes that are involved in mitochondrial energy metabolism (Wikipedia). Cardiolipin biosynthesis occurs mainly in the mitochondria, but there also exists an alternative synthesis route for CDP-diacylglycerol that takes place in the endoplasmic reticulum. This second route may supplement this pathway. All membrane-localized enzymes are coloured dark green in the image. First, dihydroxyacetone phosphate (or glycerone phosphate) from glycolysis is used by the cytosolic enzyme glycerol-3-phosphate dehydrogenase [NAD(+)] to synthesize sn-glycerol 3-phosphate. Second, the mitochondrial outer membrane enzyme glycerol-3-phosphate acyltransferase esterifies an acyl-group to the sn-1 position of sn-glycerol 3-phosphate to form 1-acyl-sn-glycerol 3-phosphate (lysophosphatidic acid or LPA). Third, the enzyme 1-acyl-sn-glycerol-3-phosphate acyltransferase converts LPA into phosphatidic acid (PA or 1,2-diacyl-sn-glycerol 3-phosphate) by esterifying an acyl-group to the sn-2 position of the glycerol backbone. PA is then transferred to the inner mitochondrial membrane to continue cardiolipin synthesis. Fourth, magnesium-dependent phosphatidate cytidylyltransferase catalyzes the conversion of PA into CDP-diacylglycerol. Fifth, CDP-diacylglycerol--glycerol-3-phosphate 3-phosphatidyltransferase synthesizes phosphatidylglycerophosphate (PGP). Sixth, phosphatidylglycerophosphatase and protein-tyrosine phosphatase dephosphorylates PGP to form phosphatidylglycerol (PG). Last, cardiolipin synthase catalyzes the synthesis of cardiolipin by transferring a phosphatidyl group from a second CDP-diacylglycerol to PG. It requires a divalent metal cation cofactor.

References
PMID 3027100, PMID 3755721, PMID 3015943, PMID 1721057, PMID 16682971, PMID 16141072